# One carbon pool by folate - Providencia stuartii 2017-45-35
KEGG pathway ptha00670
Organism: Providencia stuartii 2017-45-35 (Prokaryotes > Bacteria > Enterobacteria > Providencia)
Genes are placed on KEGG's reference pathway by orthology. The organism may not use every step.
Class: Metabolism > Metabolism of cofactors and vitamins

C1-unit interconversion, prokaryotes (module M00140, partly present):
Step 1: Tetrahydrofolate <=> 5,10-Methylenetetrahydrofolate. 5,10-Methylenetetrahydrofolate + Glycine + H2O <=> Tetrahydrofolate + L-Serine (R00945, EC 2.1.2.1). Catalysed by glycine hydroxymethyltransferase: OI982_20275.
Step 2: 5,10-Methylenetetrahydrofolate <=> 5,10-Methenyltetrahydrofolate. 5,10-Methylenetetrahydrofolate + NADP+ <=> 5,10-Methenyltetrahydrofolate + NADPH (R01220, EC 1.5.1.5). Catalysed by methylenetetrahydrofolate dehydrogenase (NADP+) / methenyltetrahydrofolate cyclohydrolase: folD (OI982_19030).
Step 3: 5,10-Methenyltetrahydrofolate <=> 10-Formyltetrahydrofolate. 5,10-Methenyltetrahydrofolate + H2O <=> 10-Formyltetrahydrofolate + H+ (R01655, EC 3.5.4.9). Catalysed by methylenetetrahydrofolate dehydrogenase (NADP+) / methenyltetrahydrofolate cyclohydrolase: folD.
Step 4: 10-Formyltetrahydrofolate <=> Tetrahydrofolate. Reaction R00943. No gene is listed for this step.

Further reactions:
5-Methyltetrahydrofolate <=> Tetrahydrofolate. 5-Methyltetrahydrofolate + L-Homocysteine <=> Tetrahydrofolate + L-Methionine (R00946, EC 2.1.1.13). Catalysed by 5-methyltetrahydrofolate--homocysteine methyltransferase: metH (OI982_14725).
Tetrahydrofolate <=> 5,10-Methylenetetrahydrofolate. [Protein]-S8-aminomethyldihydrolipoyllysine + Tetrahydrofolate <=> Dihydrolipoylprotein + 5,10-Methylenetetrahydrofolate + Ammonia (R04125, EC 2.1.2.10). Catalysed by glycine cleavage system T protein (aminomethyltransferase): gcvT (OI982_19840).
5,10-Methylenetetrahydrofolate <=> Dihydrofolate. dUMP + 5,10-Methylenetetrahydrofolate <=> Dihydrofolate + dTMP (R02101, EC 2.1.1.45). Catalysed by thymidylate synthase: OI982_08730.
Dihydrofolate <=> Tetrahydrofolate. Tetrahydrofolate + NAD+ <=> Dihydrofolate + NADH + H+ (R00936, EC 1.5.1.3). Catalysed by dihydrofolate reductase: folA (OI982_08815).
Dihydrofolate <=> Tetrahydrofolate. Tetrahydrofolate + NADP+ <=> Dihydrofolate + NADPH + H+ (R00939, EC 1.5.1.3). Catalysed by dihydrofolate reductase: folA.
5,10-Methylenetetrahydrofolate => 5-Methyltetrahydrofolate. 5-Methyltetrahydrofolate + NAD+ <=> 5,10-Methylenetetrahydrofolate + NADH + H+ (R07168, EC 1.5.1.54). Catalysed by methylenetetrahydrofolate reductase (NADH): metF (OI982_11995), OI982_15595.
5,10-Methenyltetrahydrofolate => Folinic acid. Folinic acid <=> 5,10-Methenyltetrahydrofolate + H2O (R02300, EC 2.1.2.10). Catalysed by glycine cleavage system T protein (aminomethyltransferase): gcvT.
Folinic acid => 5,10-Methenyltetrahydrofolate. ATP + Folinic acid + H+ <=> ADP + Orthophosphate + 5,10-Methenyltetrahydrofolate (R02301, EC 6.3.3.2). Catalysed by 5-formyltetrahydrofolate cyclo-ligase: OI982_19805.
5,10-Methenyltetrahydrofolate => Tetrahydrofolate. 5'-Phosphoribosylglycinamide + 5,10-Methenyltetrahydrofolate + H2O <=> 5'-Phosphoribosyl-N-formylglycinamide + Tetrahydrofolate (R04326, EC 2.1.2.2). Catalysed by phosphoribosylglycinamide formyltransferase 1: purN (OI982_01035).
10-Formyltetrahydrofolate => Tetrahydrofolate. 10-Formyltetrahydrofolate + H2O <=> Formate + Tetrahydrofolate (R00944, EC 3.5.1.10). Catalysed by formyltetrahydrofolate deformylase: purU (OI982_01615).
10-Formyltetrahydrofolate => Tetrahydrofolate. L-Methionyl-tRNA + 10-Formyltetrahydrofolate <=> Tetrahydrofolate + N-Formylmethionyl-tRNA (R03940, EC 2.1.2.9). Catalysed by methionyl-tRNA formyltransferase: fmt (OI982_11675).
10-Formyltetrahydrofolate <=> Tetrahydrofolate. 10-Formyltetrahydrofolate + 5'-Phosphoribosylglycinamide <=> Tetrahydrofolate + 5'-Phosphoribosyl-N-formylglycinamide (R04325, EC 2.1.2.2). Catalysed by phosphoribosylglycinamide formyltransferase 1: purN.
10-Formyltetrahydrofolate <=> Tetrahydrofolate. 10-Formyltetrahydrofolate + 1-(5'-Phosphoribosyl)-5-amino-4-imidazolecarboxamide <=> Tetrahydrofolate + 1-(5'-Phosphoribosyl)-5-formamido-4-imidazolecarboxamide (R04560, EC 2.1.2.3). Catalysed by phosphoribosylaminoimidazolecarboxamide formyltransferase / IMP cyclohydrolase: purH (OI982_14645).
Folate => Tetrahydrofolate. Tetrahydrofolate + 2 NAD+ <=> Folate + 2 NADH + 2 H+ (R00937, EC 1.5.1.3). Catalysed by dihydrofolate reductase: folA.
Folate => Tetrahydrofolate. Tetrahydrofolate + 2 NADP+ <=> Folate + 2 NADPH + 2 H+ (R00940, EC 1.5.1.3). Catalysed by dihydrofolate reductase: folA.
Folate <=> Dihydrofolate. Dihydrofolate + NAD+ <=> Folate + NADH + H+ (R02235, EC 1.5.1.3). Catalysed by dihydrofolate reductase: folA.
Folate <=> Dihydrofolate. Dihydrofolate + NADP+ <=> Folate + NADPH + H+ (R02236, EC 1.5.1.3). Catalysed by dihydrofolate reductase: folA.

Modules complete in this genome:
Tetrahydrofolate biosynthesis, GTP => THF (M00126)
Methionine degradation (M00035)
Betaine biosynthesis, choline => betaine (M00555)
Glycine cleavage system (M00621)
